# Sulfur cycle - Brumicola nitratireducens
KEGG pathway gni01320
Organism: Brumicola nitratireducens (Prokaryotes > Bacteria > other Gammaproteobacteria > Brumicola)
Projected from a reference pathway through KEGG orthologs, so not all of it need apply to this organism.
Class: Pathway map

Assimilatory sulfate reduction, sulfate => H2S (module M00176, complete in this genome)
1. Sulfate => Adenylyl sulfate. ATP + Sulfate <=> Diphosphate + Adenylyl sulfate (R00529, EC 2.7.7.4). Catalysed by sulfate adenylyltransferase subunit 1: cysN (GNIT_1186); sulfate adenylyltransferase subunit 2: cysD (GNIT_1189).
2. Adenylyl sulfate => 3'-Phosphoadenylyl sulfate. ATP + Adenylyl sulfate <=> ADP + 3'-Phosphoadenylyl sulfate (R00509, EC 2.7.1.25). Catalysed by adenylylsulfate kinase: cysC (GNIT_1188).
3. 3'-Phosphoadenylyl sulfate => Sulfite. Thioredoxin + 3'-Phosphoadenylyl sulfate <=> Thioredoxin disulfide + Sulfite + Adenosine 3',5'-bisphosphate (R02021, EC 1.8.4.8). Catalysed by phosphoadenosine phosphosulfate reductase: cysH (GNIT_0821).
4. Sulfite => Hydrogen sulfide. Hydrogen sulfide + 3 NADP+ + 3 H2O <=> Sulfite + 3 NADPH + 3 H+ (R00858, EC 1.8.1.2). Catalysed by sulfite reductase (NADPH) flavoprotein alpha-component: cysJ (GNIT_0819); sulfite reductase (NADPH) hemoprotein beta-component: cysI (GNIT_0820).

Further reactions
  Hydrogen sulfide => L-Cysteine. O-Acetyl-L-serine + Hydrogen sulfide <=> L-Cysteine + Acetate (R00897, EC 2.5.1.47). Catalysed by cysteine synthase: cysK (GNIT_1906).

Modules complete in this genome
  Cysteine biosynthesis, serine => cysteine (M00021)
  Assimilatory sulfate reduction, sulfate => H2S (M00176)
